One subsystem of Path2Models BMID000000141347, a genome-scale metabolic model of Idiomarina loihiensis (strain ATCC BAA-735 / DSM 15497 / L2-TR): 1 reaction.
The model assigns no subsystems; reactions are grouped by the KEGG pathway of their KEGG reaction, so a group may be only a fragment of its pathway. Arrows are two-way because the pipeline did not curate directions.

1. 2-trans,6-trans-farnesol:NADP+ 1-oxidoreductase, EC 1.1.1.216
   H(+) + (2E,6E)-farnesal + NADPH <-> (2E,6E)-farnesol + NADP(+)  (intracellular)

Subsystem: Sesquiterpenoid and triterpenoid biosynthesis